BT (cumbof/muODE): L-lysine degradation X
Organism: an organism or community that the file does not name
5 reactions and 1 gene.

reaction | equation | compartment | EC | gene rule | PMID
3-aminopropanal:NAD+ oxidoreductase | 2 H+ + NADH + beta-Alanine <=> H2O + NAD + 3-Aminopropanal | cytosol | 1.2.1.3 | - | -
putrescine:2-oxoglutarate aminotransferase | 2-Oxoglutarate + Putrescine => L-Glutamate + 4-Aminobutanal | cytosol | 2.6.1.82 | CP092641_1_1652 | -
5-Aminopentanoate:2-oxoglutarate aminotransferase | 2-Oxoglutarate + 5-Aminopentanoate <=> L-Glutamate + 5-Oxopentanoate | cytosol | 2.6.1.48 | CP092641_1_1652 | -
4-aminobutanal:NAD+ 1-oxidoreductase | H2O + NAD + 4-Aminobutanal => 2 H+ + NADH + GABA | cytosol | 1.2.1.3 | - | -
rxn05118 | 4-Aminobutanal <=> H2O + 1-Pyrroline | cytosol | 2.6.1.82 | CP092641_1_1652 | -